One subsystem of AGORA2 Streptococcus sanguinis SK355, a genome-scale metabolic model of Streptococcus sanguinis SK355, version 2.01: 6 reactions and 12 genes.

1. phosphomethylpyrimidine kinase, EC 2.7.4.7
   4-Amino-2-methyl-5-phosphomethylpyrimidine + ATP => 2-Methyl-4-amino-5-hydroxymethylpyrimidine diphosphate + ADP  (cytosol)
   Genes: 888816.3.158_18.peg

2. Thiamine-Triphosphatase, EC 3.6.1.28
   H2O + thiamine(1+) triphosphate(4-) => H+ + phosphate + Thiamine diphosphate  (cytosol)
   Genes: WP_002930873.1

3. thiazole phosphate synthesis
   ATP + L-cysteine + 1-deoxy-D-xylulose 5-phosphate + L-tyrosine => 4-Hydroxy-benzyl alcohol + 4-Methyl-5-(2-phosphoethyl)-thiazole + L-alanine + AMP + CO2 + H2O + H+ + Diphosphate  (cytosol)
   Genes: unknown genes and (WP_032906568.1 or HMPREF9389_RS02750 or DQM63_RS05880 or WP_032906654.1 or WP_002927654.1) and unknown gene

4. Thiamin Pyrophosphokinase (Ec 2.7.6.2)
   ATP + Thiamin => AMP + H+ + Thiamine diphosphate  (cytosol)
   Genes: HMPREF9389_RS09755

5. thiaminase, EC 3.5.99.2
   H2O + Thiamin => 4-Amino-5-hydroxymethyl-2-methylpyrimidine + 4-Methyl-5-(2-hydroxyethyl)-thiazole + H+  (cytosol)
   Genes: WP_032906445.1 or HMPREF9389_RS04940

6. thiamine-phosphate kinase, EC 2.7.4.16
   ATP + Thiamin monophosphate => ADP + Thiamine diphosphate  (cytosol)
   Genes: WP_002929131.1 or HMPREF9389_RS06905

Genes: 888816.3.158_18.peg, WP_002930873.1, WP_032906568.1, HMPREF9389_RS02750, DQM63_RS05880, WP_032906654.1, WP_002927654.1, HMPREF9389_RS09755, WP_032906445.1, HMPREF9389_RS04940, WP_002929131.1, HMPREF9389_RS06905

Subsystem: Thiamine metabolism